Amino sugar and nucleotide sugar metabolism in Lactiplantibacillus plantarum
Subsystem of Lactobacillus plantarum strain Nizo2485 (Tjmoutinho/Lactobacillus), a genome-scale metabolic model of Lactiplantibacillus plantarum. It holds 15 reactions and 18 genes.
The model file names no subsystems; reactions are grouped by the subsystem or pathway that their identifiers have in BiGG, VMH, KEGG or MetaCyc, so a group may be only a fragment of its pathway.

- ATP + L-Arabinose <=> ADP + H+ + beta-L-Arabinose 1-phosphate in the cytosol. ATP:L-arabinose 1-phosphotransferase (EC 2.7.1.46), encoded by 1590_._204_._peg_._1588.
- CDPparatose <=> CDPtyvelose in the cytosol. CDP-3,6-dideoxy-D-glucose 2-epimerase (EC 5.1.3.10), encoded by 1590_._204_._peg_._3141.
- H2O + N-Acetyl-D-glucosamine 6-phosphate <=> Acetate + D-Glucosamine phosphate in the cytosol. N-Acetyl-D-glucosamine-6-phosphate amidohydrolase (EC 3.5.1.25), encoded by 1590_._204_._peg_._983.
- H2O + D-Glucosamine phosphate => NH3 + D-fructose-6-phosphate in the cytosol. D-glucosamine-6-phosphate aminohydrolase (ketol isomerizing) (EC 3.5.99.6), encoded by 1590_._204_._peg_._2322.
- D-Glucosamine1-phosphate <=> D-Glucosamine phosphate in the cytosol. D-Glucosamine 1-phosphate 1,6-phosphomutase (EC 5.4.2.10), encoded by 1590_._204_._peg_._2116.
- N-Acetyl-D-glucosamine 6-phosphate <=> N-Acetylmannosamine 6-phosphate in the cytosol. N-Acetyl-D-glucosamine 6-phosphate 2-epimerase (EC 5.1.3.9), encoded by 1590_._204_._peg_._1564.
- ATP + N-Acetyl-D-mannosamine <=> ADP + H+ + N-Acetylmannosamine 6-phosphate in the cytosol. ATP:N-acyl-D-mannosamine 6-phosphotransferase (EC 2.7.1.60), encoded by 1590_._204_._peg_._1620 or 1590_._204_._peg_._2822.
- NADP + UDP-MurNAc <=> NADPH + H+ + UDP-N-acetylglucosamine enolpyruvate in the cytosol. UDP-N-acetylmuramate:NADP+ oxidoreductase (EC 1.1.1.158, 1.3.1.98), encoded by 1590_._204_._peg_._2122.
- UDP-N-acetylglucosamine + Phosphoenolpyruvate <=> Phosphate + UDP-N-acetylglucosamine enolpyruvate in the cytosol. Phosphoenolpyruvate:UDP-N-acetyl-D-glucosamine 1-carboxyvinyl-transferase (EC 2.5.1.7), encoded by 1590_._204_._peg_._2622 or 1590_._204_._peg_._760.
- Acetyl-CoA + D-Glucosamine1-phosphate => CoA + H+ + N-Acetyl-D-glucosamine1-phosphate in the cytosol. Acetyl-CoA:D-glucosamine-1-phosphate N-acetyltransferase (EC 2.3.1.157), encoded by 1590_._204_._peg_._742 and 1590_._204_._peg_._742.
- UTP + N-Acetyl-D-glucosamine1-phosphate <=> PPi + UDP-N-acetylglucosamine in the cytosol. UTP:N-acetyl-alpha-D-glucosamine-1-phosphate uridylyltransferase (EC 2.7.7.23), encoded by (1590_._204_._peg_._742 and 1590_._204_._peg_._742) or 1590_._204_._peg_._1694.
- H2O + UDP-N-acetylglucosamine => UDP + N-Acetyl-D-mannosamine in the cytosol. UDP-N-acetyl-D-glucosamine 2-epimerase (EC 3.2.1.183, 5.1.3.14), encoded by 1590_._204_._peg_._3141.
- UDP-N-acetylglucosamine <=> UDP-N-acetyl-D-galactosamine in the cytosol. UDP-N-acetyl-D-glucosamine 4-epimerase (EC 5.1.3.2, 5.1.3.7), encoded by 1590_._204_._peg_._1505 or 1590_._204_._peg_._3163 or 1590_._204_._peg_._3321 or 1590_._204_._peg_._896.
- UDP-N-acetylglucosamine <=> UDP-N-acetyl-D-mannosamine in the cytosol. UDP-N-acetyl-D-glucosamine 2-epimerase (EC 5.1.3.14), encoded by 1590_._204_._peg_._3141.
- ATP + D-Galacturonate <=> ADP + H+ + D-Galacturonate 1-phosphate in the cytosol. ATP:D-galacturonate 1-phosphotransferase (EC 2.7.1.44), encoded by 1590_._204_._peg_._504.